# Metabolic pathways - Staphylococcus aureus subsp. aureus ST228/18583 (MRSA) (part 5 of 6)
KEGG pathway sauy01100
Organism: Staphylococcus aureus subsp. aureus ST228/18583 (MRSA) (Prokaryotes > Bacteria > Bacilli > Staphylococcus)
The steps and any description are KEGG's general ones. This genome's genes are matched to them by orthology.

[Further reactions]
  Itaconate <=> Itaconyl-CoA. ATP + Itaconate + CoA <=> ADP + Orthophosphate + Itaconyl-CoA (R02404, EC 6.2.1.5). Catalysed by succinyl-CoA synthetase alpha subunit: sucD; succinyl-CoA synthetase beta subunit: sucC.
  D-Ribulose 5-phosphate <=> D-Ribitol 5-phosphate. D-Ribitol 5-phosphate + NADP+ <=> D-Ribulose 5-phosphate + NADPH + H+ (R01525, EC 1.1.1.405). Catalysed by ribitol-5-phosphate 2-dehydrogenase (NADP+): SAI8T7_1001930, SAI8T7_1001970.
  D-Ribulose 5-phosphate <=> D-Ribulose. ATP + D-Ribulose <=> ADP + D-Ribulose 5-phosphate (R01526, EC 2.7.1.16). Catalysed by L-ribulokinase: araB (SAI8T7_1004220).
  GTP <=> Guanosine 3'-diphosphate 5'-triphosphate. ATP + GTP <=> AMP + Guanosine 3'-diphosphate 5'-triphosphate (R00429, EC 2.7.6.5). Catalysed by GTP diphosphokinase / guanosine-3',5'-bis(diphosphate) 3'-diphosphatase: relA (SAI8T7_1011870); GTP pyrophosphokinase: SAI8T7_1007080, SAI8T7_1018640.
  Guanosine 3',5'-bis(diphosphate) <=> GDP. Guanosine 3',5'-bis(diphosphate) + H2O <=> GDP + Diphosphate (R00336, EC 3.1.7.2). Catalysed by GTP diphosphokinase / guanosine-3',5'-bis(diphosphate) 3'-diphosphatase: relA.
  GDP <=> GTP. GTP + Pyruvate <=> GDP + Phosphoenolpyruvate (R00430, EC 2.7.1.40). Catalysed by pyruvate kinase: pyk.
  Guanine <=> GMP. GMP + Diphosphate <=> Guanine + 5-Phospho-alpha-D-ribose 1-diphosphate (R01229, EC 2.4.2.22, 2.4.2.8). Catalysed by hypoxanthine phosphoribosyltransferase: hpt (SAI8T7_1003770); xanthine phosphoribosyltransferase: xpt (SAI8T7_1002950).
  Xanthine <=> Xanthosine 5'-phosphate. Xanthosine 5'-phosphate + Diphosphate <=> Xanthine + 5-Phospho-alpha-D-ribose 1-diphosphate (R02142, EC 2.4.2.22, 2.4.2.8). Catalysed by hypoxanthine phosphoribosyltransferase: hpt; xanthine phosphoribosyltransferase: xpt.
  Xanthosine <=> Xanthine. Xanthosine + Orthophosphate <=> Xanthine + alpha-D-Ribose 1-phosphate (R02297, EC 2.4.2.1). Catalysed by purine-nucleoside phosphorylase: SAI8T7_1000910, deoD.
  dGTP <=> dGMP. dGTP + H2O <=> dGMP + Diphosphate (R01855, EC 3.6.1.-). Catalysed by XTP/dITP diphosphohydrolase: SAI8T7_1008210.
  Deoxyguanosine <=> dGMP. ATP + Deoxyguanosine <=> ADP + dGMP (R01967, EC 2.7.1.113). Catalysed by deoxyguanosine kinase: SAI8T7_1004270.
  Deoxyguanosine <=> Guanine. Deoxyguanosine + Orthophosphate <=> Guanine + 2-Deoxy-D-ribose 1-phosphate (R01969, EC 2.4.2.1). Catalysed by purine-nucleoside phosphorylase: SAI8T7_1000910, deoD.
  GTP <=> dGTP. GTP + Formate <=> dGTP + CO2 + H2O (R11633, EC 1.1.98.6). Catalysed by ribonucleoside-triphosphate reductase (formate): nrdD (SAI8T7_1019530).
  Dihydrofolate <=> Folate. Dihydrofolate + NAD+ <=> Folate + NADH + H+ (R02235, EC 1.5.1.3). Catalysed by dihydrofolate reductase: folA.
  Folate <=> Tetrahydrofolate. Tetrahydrofolate + 2 NAD+ <=> Folate + 2 NADH + 2 H+ (R00937, EC 1.5.1.3). Catalysed by dihydrofolate reductase: folA.
  Folinic acid <=> 5,10-Methenyltetrahydrofolate. ATP + Folinic acid + H+ <=> ADP + Orthophosphate + 5,10-Methenyltetrahydrofolate (R02301, EC 6.3.3.2). Catalysed by 5-formyltetrahydrofolate cyclo-ligase: SAI8T7_1011250.
  Tetrahydrofolate <=> 10-Formyltetrahydrofolate. L-Methionyl-tRNA + 10-Formyltetrahydrofolate <=> Tetrahydrofolate + N-Formylmethionyl-tRNA (R03940, EC 2.1.2.9). Catalysed by methionyl-tRNA formyltransferase: fmt (SAI8T7_1008660).
  Tetrahydrofolate <=> 5,10-Methenyltetrahydrofolate. 5'-Phosphoribosylglycinamide + 5,10-Methenyltetrahydrofolate + H2O <=> 5'-Phosphoribosyl-N-formylglycinamide + Tetrahydrofolate (R04326, EC 2.1.2.2). Catalysed by phosphoribosylglycinamide formyltransferase 1: purN.
  Folate <=> Tetrahydrofolate. Tetrahydrofolate + 2 NADP+ <=> Folate + 2 NADPH + 2 H+ (R00940, EC 1.5.1.3). Catalysed by dihydrofolate reductase: folA.
  Dihydrofolate <=> Folate. Dihydrofolate + NADP+ <=> Folate + NADPH + H+ (R02236, EC 1.5.1.3). Catalysed by dihydrofolate reductase: folA.
  P1,P4-Bis(5'-adenosyl)tetraphosphate <=> ADP. P1,P4-Bis(5'-adenosyl)tetraphosphate + H2O <=> 2 ADP (R00125, EC 3.6.1.41). Catalysed by bis(5'-nucleosyl)-tetraphosphatase (symmetrical): SAI8T7_1011590.
  Adenosine <=> Adenine. Adenosine + Orthophosphate <=> Adenine + alpha-D-Ribose 1-phosphate (R01561, EC 2.4.2.1). Catalysed by purine-nucleoside phosphorylase: SAI8T7_1000910, deoD; purine-nucleoside/S-methyl-5'-thioadenosine phosphorylase / adenosine deaminase: SAI8T7_1008440.
  AMP <=> Adenine. AMP + Diphosphate <=> Adenine + 5-Phospho-alpha-D-ribose 1-diphosphate (R00190, EC 2.4.2.7). Catalysed by adenine phosphoribosyltransferase: apt (SAI8T7_1011880).
  dATP <=> dADP. dATP + Pyruvate <=> dADP + Phosphoenolpyruvate (R01138, EC 2.7.1.40). Catalysed by pyruvate kinase: pyk.
  dADP <=> dAMP. ATP + dAMP <=> ADP + dADP (R01547, EC 2.7.4.3). Catalysed by adenylate kinase: adk.
  Deoxyadenosine <=> Adenine. Deoxyadenosine + Orthophosphate <=> Adenine + 2-Deoxy-D-ribose 1-phosphate (R02557, EC 2.4.2.1). Catalysed by purine-nucleoside phosphorylase: SAI8T7_1000910, deoD.
  dAMP <=> Deoxyadenosine. ATP + Deoxyadenosine <=> ADP + dAMP (R02089, EC 2.7.1.76). Catalysed by deoxyadenosine/deoxycytidine kinase: SAI8T7_1004260.
  ATP <=> dATP. ATP + Formate <=> dATP + CO2 + H2O (R11634, EC 1.1.98.6). Catalysed by ribonucleoside-triphosphate reductase (formate): nrdD.
  Methanesulfonic acid <=> Sulfite. Methanesulfonic acid + Reduced FMN + Oxygen <=> FMN + Sulfite + H2O + Formaldehyde (R10206, EC 1.14.14.34, 1.14.14.5). Catalysed by FMN reductase: SAI8T7_1002600.
  1-(5'-Phosphoribosyl)-5-amino-4-imidazolecarboxamide <=> 5-Amino-4-imidazolecarboxyamide. 1-(5'-Phosphoribosyl)-5-amino-4-imidazolecarboxamide + Diphosphate <=> 5-Amino-4-imidazolecarboxyamide + 5-Phospho-alpha-D-ribose 1-diphosphate (R04378, EC 2.4.2.7). Catalysed by adenine phosphoribosyltransferase: apt.
  Hypoxanthine <=> Deoxyinosine. Deoxyinosine + Orthophosphate <=> Hypoxanthine + 2-Deoxy-D-ribose 1-phosphate (R02748, EC 2.4.2.1). Catalysed by purine-nucleoside phosphorylase: SAI8T7_1000910, deoD.
  IMP <=> Hypoxanthine. IMP + Diphosphate <=> Hypoxanthine + 5-Phospho-alpha-D-ribose 1-diphosphate (R01132, EC 2.4.2.8). Catalysed by hypoxanthine phosphoribosyltransferase: hpt.
  IMP <=> GMP. IMP + Ammonia + NADP+ <=> GMP + NADPH + H+ (R01134, EC 1.7.1.7). Catalysed by GMP reductase: guaC (SAI8T7_1009610).
  Dimethylallyl diphosphate <=> tRNA containing 6-isopentenyladenosine. Dimethylallyl diphosphate + tRNA adenine <=> Diphosphate + tRNA containing 6-isopentenyladenosine (R01122, EC 2.5.1.75). Catalysed by tRNA dimethylallyltransferase: miaA (SAI8T7_1009390).
  3-Methyl-2-oxobutanoic acid <=> [Dihydrolipoyllysine-residue (2-methylpropanoyl)transferase] S-(2-methylpropanoyl)dihydrolipoyllysine. 3-Methyl-2-oxobutanoic acid + Enzyme N6-(lipoyl)lysine <=> [Dihydrolipoyllysine-residue (2-methylpropanoyl)transferase] S-(2-methylpropanoyl)dihydrolipoyllysine + CO2 (R01701, EC 1.2.4.4). Catalysed by 2-oxoisovalerate dehydrogenase E1 component subunit alpha: bfmBAA; 2-oxoisovalerate dehydrogenase E1 component subunit beta: bfmBAB.
  2-Oxobutanoate <=> Propanoyl-CoA. 2-Oxobutanoate + CoA <=> Propanoyl-CoA + Formate (R06987, EC 2.3.1.54). Catalysed by formate C-acetyltransferase: pflB.
  2-Oxobutanoate <=> 2-(alpha-Hydroxypropyl)thiamine diphosphate. 2-Oxobutanoate + Thiamin diphosphate <=> 2-(alpha-Hydroxypropyl)thiamine diphosphate + CO2 (R10996, EC 1.2.4.4). Catalysed by 2-oxoisovalerate dehydrogenase E1 component subunit alpha: bfmBAA; 2-oxoisovalerate dehydrogenase E1 component subunit beta: bfmBAB.
  2-(alpha-Hydroxypropyl)thiamine diphosphate <=> Enzyme N6-(S-propyldihydrolipoyl)lysine. 2-(alpha-Hydroxypropyl)thiamine diphosphate + Enzyme N6-(lipoyl)lysine <=> Enzyme N6-(S-propyldihydrolipoyl)lysine + Thiamin diphosphate (R10997, EC 1.2.4.4). Catalysed by 2-oxoisovalerate dehydrogenase E1 component subunit alpha: bfmBAA; 2-oxoisovalerate dehydrogenase E1 component subunit beta: bfmBAB.
  (S)-3-Methyl-2-oxopentanoic acid <=> [Dihydrolipoyllysine-residue (2-methylpropanoyl)transferase] S-(2-methylbutanoyl)dihydrolipoyllysine. (S)-3-Methyl-2-oxopentanoic acid + Enzyme N6-(lipoyl)lysine <=> [Dihydrolipoyllysine-residue (2-methylpropanoyl)transferase] S-(2-methylbutanoyl)dihydrolipoyllysine + CO2 (R04225, EC 1.2.4.4). Catalysed by 2-oxoisovalerate dehydrogenase E1 component subunit alpha: bfmBAA; 2-oxoisovalerate dehydrogenase E1 component subunit beta: bfmBAB.
  (S)-2-Methylbutanoyl-CoA <=> [Dihydrolipoyllysine-residue (2-methylpropanoyl)transferase] S-(2-methylbutanoyl)dihydrolipoyllysine. (S)-2-Methylbutanoyl-CoA + Enzyme N6-(dihydrolipoyl)lysine <=> CoA + [Dihydrolipoyllysine-residue (2-methylpropanoyl)transferase] S-(2-methylbutanoyl)dihydrolipoyllysine (R03174, EC 2.3.1.168). Catalysed by 2-oxoisovalerate dehydrogenase E2 component (dihydrolipoyl transacylase): bmfBB.
  D-Fructose <=> D-Fructose 6-phosphate. ATP + D-Fructose <=> ADP + D-Fructose 6-phosphate (R00760, EC 2.7.1.4). Catalysed by fructokinase: SAI8T7_1014960.
  D-Fructose 1-phosphate <=> Glycerone phosphate. D-Fructose 1-phosphate <=> Glycerone phosphate + D-Glyceraldehyde (R02568, EC 4.1.2.13). Catalysed by fructose-bisphosphate aldolase, class I: fda; fructose-bisphosphate aldolase, class II: fba.
  D-Fructose 1-phosphate <=> D-Fructose 1,6-bisphosphate. ATP + D-Fructose 1-phosphate <=> ADP + D-Fructose 1,6-bisphosphate (R13203, EC 2.7.1.56). Catalysed by 1-phosphofructokinase: fruB (SAI8T7_1005400).
  D-Mannose <=> D-Mannose 6-phosphate. Protein N(pi)-phospho-L-histidine + D-Mannose <=> Protein histidine + D-Mannose 6-phosphate (R02630, EC 2.7.1.191). Catalysed by mannose PTS system EIIBCA component: SAI8T7_1019760.
  D-Fructose <=> D-Fructose 1-phosphate. Protein N(pi)-phospho-L-histidine + D-Fructose <=> Protein histidine + D-Fructose 1-phosphate (R03232, EC 2.7.1.202). Catalysed by fructose PTS system EIIBC or EIIC component: fruA (SAI8T7_1005410).
  alpha-D-Glucose <=> beta-D-Glucose (R01602, EC 5.1.3.3). Catalysed by aldose 1-epimerase: SAI8T7_1017290.
  beta-D-Glucose <=> beta-D-Glucose 6-phosphate. ATP + beta-D-Glucose <=> ADP + beta-D-Glucose 6-phosphate (R01600, EC 2.7.1.2). Catalysed by glucokinase: glcK.
  alpha-D-Glucose 6-phosphate <=> alpha-D-Glucose. Protein N(pi)-phospho-L-histidine + D-Glucose <=> Protein histidine + alpha-D-Glucose 6-phosphate (R02738, EC 2.7.1.199). Catalysed by sugar PTS system EIIA component: crr (SAI8T7_1010290); maltose/glucose PTS system EIICB component: SAI8T7_1001850; glucose PTS system EIICBA or EIICB component: ptsG (SAI8T7_1001390), glcB (SAI8T7_1018880).
  Uracil <=> Pseudouridine 5'-phosphate. Uracil + D-Ribose 5-phosphate <=> Pseudouridine 5'-phosphate + H2O (R01055, EC 4.2.1.70). Catalysed by pseudouridylate synthase: psuG (SAI8T7_1002380).
  Cytidine <=> Cytosine. Cytidine + Orthophosphate <=> Cytosine + alpha-D-Ribose 1-phosphate (R02296, EC 2.4.2.2). Catalysed by pyrimidine-nucleoside phosphorylase: pdp.
  CMP <=> Cytidine. ATP + Cytidine <=> ADP + CMP (R00513, EC 2.7.1.48). Catalysed by uridine kinase: udk (SAI8T7_1011720).
  CMP <=> Cytidine. UTP + Cytidine <=> UDP + CMP (R00516). Catalysed by uridine kinase: udk.
  CMP <=> Cytidine. GTP + Cytidine <=> GDP + CMP (R00517, EC 2.7.1.48). Catalysed by uridine kinase: udk.
  CMP <=> Cytidine. dATP + Cytidine <=> dADP + CMP (R01548). Catalysed by uridine kinase: udk.
  CMP <=> Cytidine. dGTP + Cytidine <=> dGDP + CMP (R02091). Catalysed by uridine kinase: udk.
  CMP <=> Cytidine. dCTP + Cytidine <=> dCDP + CMP (R02371). Catalysed by uridine kinase: udk.
  CMP <=> Cytidine. dUTP + Cytidine <=> dUDP + CMP (R02372). Catalysed by uridine kinase: udk.
  CDP <=> CMP. ATP + CMP <=> ADP + CDP (R00512, EC 2.7.4.25). Catalysed by CMP/dCMP kinase: cmk (SAI8T7_1010690).
  dUDP <=> dUMP. ATP + dUMP <=> ADP + dUDP (R02098, EC 2.7.4.9). Catalysed by dTMP kinase: tmk.
  dUMP <=> dCMP. dCMP + H2O <=> dUMP + Ammonia (R01663, EC 3.5.4.12). Catalysed by dCMP deaminase: comEB (SAI8T7_1011560).
  dUTP <=> UTP. UTP + Formate <=> dUTP + CO2 + H2O (R11635, EC 1.1.98.6). Catalysed by ribonucleoside-triphosphate reductase (formate): nrdD.
  CTP <=> dCTP. CTP + Formate <=> dCTP + CO2 + H2O (R11636, EC 1.1.98.6). Catalysed by ribonucleoside-triphosphate reductase (formate): nrdD.
  D-Lysine <=> 6-Amino-2-oxohexanoate. D-Lysine + 2-Oxo acid <=> 6-Amino-2-oxohexanoate + D-Amino acid (R02851, EC 2.6.1.21). Catalysed by D-alanine transaminase: dat.
  L-Serine <=> Dehydroalanine. L-Serine <=> Dehydroalanine + H2O (R00590, EC 4.3.1.17). Catalysed by L-serine dehydratase: SAI8T7_1018830, SAI8T7_1018840.
  L-Serine <=> 5,10-Methylenetetrahydromethanopterin. L-Serine + 5,6,7,8-Tetrahydromethanopterin <=> 5,10-Methylenetetrahydromethanopterin + Glycine + H2O (R09099, EC 2.1.2.1). Catalysed by glycine hydroxymethyltransferase: glyA.
  Uroporphyrinogen I <=> Coproporphyrinogen I. Uroporphyrinogen I <=> Coproporphyrinogen I + 4 CO2 (R04972, EC 4.1.1.37). Catalysed by uroporphyrinogen decarboxylase: hemE.
  Heme <=> Heme O. Heme + H2O + trans,trans-Farnesyl diphosphate <=> Heme O + Diphosphate (R07411, EC 2.5.1.141). Catalysed by heme o synthase: ctaB (SAI8T7_1007950).
  Heme O <=> Heme A. Heme O + H2O + 2 Acceptor <=> Heme A + 2 Reduced acceptor (R07412, EC 1.17.99.9). Catalysed by heme a synthase: SAI8T7_1007940.
  Hydroxyproline <=> L-1-Pyrroline-3-hydroxy-5-carboxylate. Hydroxyproline + NAD+ <=> L-1-Pyrroline-3-hydroxy-5-carboxylate + NADH + H+ (R03291, EC 1.5.1.2). Catalysed by pyrroline-5-carboxylate reductase: proC.
  Hydroxyproline <=> L-1-Pyrroline-3-hydroxy-5-carboxylate. Hydroxyproline + NADP+ <=> L-1-Pyrroline-3-hydroxy-5-carboxylate + NADPH + H+ (R03293, EC 1.5.1.2). Catalysed by pyrroline-5-carboxylate reductase: proC.
  alpha-D-Ribose 1-phosphate <=> D-Ribose 5-phosphate (R01057, EC 5.4.2.2, 5.4.2.7). Catalysed by phosphoglucomutase: SAI8T7_1018530; phosphopentomutase: deoB (SAI8T7_1000940).
  UMP <=> Uracil. UMP + Diphosphate <=> Uracil + 5-Phospho-alpha-D-ribose 1-diphosphate (R00966, EC 2.4.2.9). Catalysed by uracil phosphoribosyltransferase: upp (SAI8T7_1015540); pyrimidine operon attenuation protein / uracil phosphoribosyltransferase: pyrR (SAI8T7_1008520).
  UMP <=> Uridine. UTP + Uridine <=> UDP + UMP (R00967). Catalysed by uridine kinase: udk.
  UMP <=> Uridine. GTP + Uridine <=> GDP + UMP (R00968, EC 2.7.1.48). Catalysed by uridine kinase: udk.
  UMP <=> Uridine. ITP + Uridine <=> IDP + UMP (R00970). Catalysed by uridine kinase: udk.
  UMP <=> Uridine. dGTP + Uridine <=> dGDP + UMP (R01880). Catalysed by uridine kinase: udk.
  UMP <=> Uridine. dTTP + Uridine <=> dTDP + UMP (R02097). Catalysed by uridine kinase: udk.
  UMP <=> Uridine. dCTP + Uridine <=> dCDP + UMP (R02327). Catalysed by uridine kinase: udk.
  UMP <=> Uridine. dUTP + Uridine <=> dUDP + UMP (R02332). Catalysed by uridine kinase: udk.
  Thiamin diphosphate <=> Thiamin monophosphate. Thiamin diphosphate + H2O <=> Thiamin monophosphate + Orthophosphate (R00615, EC 3.6.1.-). Catalysed by ribosome biogenesis GTPase / thiamine phosphate phosphatase: SAI8T7_1008710.
  Thiamin diphosphate <=> Thiamin triphosphate. Thiamin diphosphate + ADP <=> Thiamin triphosphate + AMP (R11319, EC 2.7.4.3). Catalysed by adenylate kinase: adk.
  1-Phosphatidyl-D-myo-inositol <=> Inositol 1-phosphate. 1-Phosphatidyl-D-myo-inositol + H2O <=> Inositol 1-phosphate + 1,2-Diacyl-sn-glycerol (R03332, EC 4.6.1.13). Catalysed by 1-phosphatidylinositol phosphodiesterase: plc (SAI8T7_1000520).
  Inositol 1-phosphate <=> myo-Inositol. Inositol 1-phosphate + H2O <=> myo-Inositol + Orthophosphate (R01185, EC 3.1.3.25). Catalysed by myo-inositol-1(or 4)-monophosphatase: SAI8T7_1007890, SAI8T7_1017040.
  Links Menaquinol and Menaquinone. 2 Menaquinol + Oxygen + n H+ <=> 2 Menaquinone + 2 H2O + n H+ (R09492, EC 7.1.1.5). Catalysed by cytochrome aa3-600 menaquinol oxidase subunit II: qoxA (SAI8T7_1007520); cytochrome aa3-600 menaquinol oxidase subunit I: qoxB (SAI8T7_1007510); cytochrome aa3-600 menaquinol oxidase subunit III: qoxC (SAI8T7_1007500).
  2-Polyprenyl-6-methoxy-1,4-benzoquinone <=> 2-Polyprenyl-3-methyl-6-methoxy-1,4-benzoquinone. 2-Polyprenyl-6-methoxy-1,4-benzoquinone + S-Adenosyl-L-methionine <=> 2-Polyprenyl-3-methyl-6-methoxy-1,4-benzoquinone + S-Adenosyl-L-homocysteine (R08774). Catalysed by demethylmenaquinone methyltransferase / 2-methoxy-6-polyprenyl-1,4-benzoquinol methylase: ubiE.
  Links Ubiquinol and Ubiquinone. 2 Ubiquinol + Oxygen + 4 H+ <=> 2 Ubiquinone + 2 H2O + 4 H+ (R11325, EC 7.1.1.7). Catalysed by cytochrome bd ubiquinol oxidase subunit I: SAI8T7_1007710; cytochrome bd ubiquinol oxidase subunit II: SAI8T7_1007720.
  L-Homocysteine <=> Hydrogen sulfide. L-Homocysteine + H2O <=> Hydrogen sulfide + Ammonia + 2-Oxobutanoate (R01283, EC 4.4.1.2). Catalysed by cystathionine gamma-lyase / homocysteine desulfhydrase: metB.
  UDP-N-acetylmuramoyl-L-alanyl-gamma-D-glutamyl-meso-2,6-diaminopimelate <=> UDP-N-acetylmuramoyl-L-alanyl-D-glutamyl-6-carboxy-L-lysyl-D-alanyl-D-alanine. ATP + UDP-N-acetylmuramoyl-L-alanyl-gamma-D-glutamyl-meso-2,6-diaminopimelate + D-Alanyl-D-alanine <=> ADP + Orthophosphate + UDP-N-acetylmuramoyl-L-alanyl-D-glutamyl-6-carboxy-L-lysyl-D-alanyl-D-alanine (R04617, EC 6.3.2.10). Catalysed by UDP-N-acetylmuramoyl-tripeptide--D-alanyl-D-alanine ligase: SAI8T7_1000420, murF (SAI8T7_1015330).
  UDP-N-acetylmuramoyl-L-alanyl-D-glutamyl-6-carboxy-L-lysyl-D-alanyl-D-alanine <=> Undecaprenyl-diphospho-N-acetylmuramoyl-L-alanyl-D-glutamyl-meso-2,6-diaminopimeloyl-D-alanyl-D-alanine. UDP-N-acetylmuramoyl-L-alanyl-D-glutamyl-6-carboxy-L-lysyl-D-alanyl-D-alanine + di-trans,poly-cis-Undecaprenyl phosphate <=> UMP + Undecaprenyl-diphospho-N-acetylmuramoyl-L-alanyl-D-glutamyl-meso-2,6-diaminopimeloyl-D-alanyl-D-alanine (R05630, EC 2.7.8.13). Catalysed by phospho-N-acetylmuramoyl-pentapeptide-transferase: mraY (SAI8T7_1008390).
  Undecaprenyl-diphospho-N-acetylmuramoyl-L-alanyl-D-glutamyl-meso-2,6-diaminopimeloyl-D-alanyl-D-alanine <=> Undecaprenyl-diphospho-N-acetylmuramoyl-(N-acetylglucosamine)-L-alanyl-D-glutamyl-meso-2,6-diaminopimeloyl-D-alanyl-D-alanine. Undecaprenyl-diphospho-N-acetylmuramoyl-L-alanyl-D-glutamyl-meso-2,6-diaminopimeloyl-D-alanyl-D-alanine + UDP-N-acetyl-alpha-D-glucosamine <=> Undecaprenyl-diphospho-N-acetylmuramoyl-(N-acetylglucosamine)-L-alanyl-D-glutamyl-meso-2,6-diaminopimeloyl-D-alanyl-D-alanine + UDP (R05032, EC 2.4.1.227). Catalysed by UDP-N-acetylglucosamine--N-acetylmuramyl-(pentapeptide) pyrophosphoryl-undecaprenol N-acetylglucosamine transferase: murG (SAI8T7_1010260).
  Sucrose <=> D-Glucose + D-Fructose. Sucrose + H2O <=> D-Fructose + D-Glucose (R00801, EC 3.2.1.20, 3.2.1.26). Catalysed by alpha-glucosidase: SAI8T7_1010960; beta-fructofuranosidase: scrB (SAI8T7_1014970).
  alpha,alpha'-Trehalose 6-phosphate <=> D-Glucose. H2O + alpha,alpha'-Trehalose 6-phosphate <=> D-Glucose + D-Glucose 6-phosphate (R00837, EC 3.2.1.93). Catalysed by trehalose-6-phosphate hydrolase: SAI8T7_1003490.
  D-Glucuronolactone <=> D-Glucarate. D-Glucuronolactone + NAD+ + 2 H2O <=> D-Glucarate + NADH + H+ (R02957, EC 1.2.1.3). Catalysed by aldehyde dehydrogenase (NAD+): SAI8T7_1001200, SAI8T7_1015620.
  O-Succinyl-L-homoserine <=> 2-Oxobutanoate. O-Succinyl-L-homoserine + H2O <=> 2-Oxobutanoate + Succinate + Ammonia (R00999, EC 2.5.1.48). Catalysed by cystathionine gamma-synthase: SAI8T7_1002770.
  O-Succinyl-L-homoserine <=> L-Homocysteine. O-Succinyl-L-homoserine + Hydrogen sulfide <=> L-Homocysteine + Succinate (R01288, EC 2.5.1.48). Catalysed by cystathionine gamma-synthase: SAI8T7_1002770.
  Indole-3-acetaldehyde <=> Indole-3-acetate. Indole-3-acetaldehyde + NAD+ + H2O <=> Indole-3-acetate + NADH + H+ (R02678, EC 1.2.1.3). Catalysed by aldehyde dehydrogenase (NAD+): SAI8T7_1001200, SAI8T7_1015620.
  3-Hydroxyanthranilate <=> Cinnavalininate. 2 3-Hydroxyanthranilate + 4 Oxygen <=> Cinnavalininate + 2 Superoxide + 2 Hydrogen peroxide + 2 H+ (R02670, EC 1.11.1.6). Catalysed by catalase: katA (SAI8T7_1009600).
  Nicotinate D-ribonucleotide <=> Nicotinate. Nicotinate D-ribonucleotide + Diphosphate + ADP + Orthophosphate <=> Nicotinate + 5-Phospho-alpha-D-ribose 1-diphosphate + ATP + H2O + H+ (R01724, EC 6.3.4.21). Catalysed by nicotinate phosphoribosyltransferase: pncB (SAI8T7_1014500).
  Nicotinate D-ribonucleoside <=> Nicotinate. Nicotinate D-ribonucleoside + Orthophosphate <=> Nicotinate + alpha-D-Ribose 1-phosphate + H+ (R02295, EC 2.4.2.1). Catalysed by purine-nucleoside phosphorylase: SAI8T7_1000910, deoD.
  NAD+ <=> NADP+. ATP + NAD+ <=> ADP + NADP+ (R00104, EC 2.7.1.23). Catalysed by NAD+ kinase: ppnK (SAI8T7_1007090).
  NAD+ <=> Nicotinamide. NAD+ + Histone N6-acetyl-L-lysine + H2O <=> Nicotinamide + Histone-L-lysine + O-Acetyl-ADP-ribose + H+ (R10633, EC 2.3.1.286). Catalysed by NAD-dependent protein deacetylase/lipoamidase: cobB (SAI8T7_1016340).
  NAD+ <=> Nicotinamide. NAD+ + Protein N6-acetyl-L-lysine + H2O <=> Nicotinamide + Protein lysine + O-Acetyl-ADP-ribose + H+ (R10634, EC 2.3.1.286). Catalysed by NAD-dependent protein deacetylase/lipoamidase: cobB.
  dGDP <=> dGTP. dGTP + Pyruvate <=> dGDP + Phosphoenolpyruvate (R01858, EC 2.7.1.40). Catalysed by pyruvate kinase: pyk.
  dGDP <=> dGMP. ATP + dGMP <=> ADP + dGDP (R02090, EC 2.7.4.8). Catalysed by guanylate kinase: gmk.
  dCDP <=> dCMP. ATP + dCMP <=> ADP + dCDP (R01665, EC 2.7.4.25). Catalysed by CMP/dCMP kinase: cmk.
  Links Enzyme N6-(lipoyl)lysine + 4-Methyl-2-oxopentanoate and [Dihydrolipoyllysine-residue (2-methylpropanoyl)transferase] S-(3-methylbutanoyl)dihydrolipoyllysine. 4-Methyl-2-oxopentanoate + Enzyme N6-(lipoyl)lysine <=> [Dihydrolipoyllysine-residue (2-methylpropanoyl)transferase] S-(3-methylbutanoyl)dihydrolipoyllysine + CO2 (R01702, EC 1.2.4.4). Catalysed by 2-oxoisovalerate dehydrogenase E1 component subunit alpha: bfmBAA; 2-oxoisovalerate dehydrogenase E1 component subunit beta: bfmBAB.
  L-Alanine <=> Pyruvate. L-Alanine + NAD+ + H2O <=> Pyruvate + Ammonia + NADH + H+ (R00396, EC 1.4.1.1). Catalysed by alanine dehydrogenase: SAI8T7_1010400, SAI8T7_1012480.
  L-Alanine <=> D-Alanine (R00401, EC 5.1.1.1). Catalysed by alanine racemase: alr2 (SAI8T7_1010130), alr1 (SAI8T7_1015220).
  2,3-Dihydroxytoluene <=> 2-Hydroxy-6-keto-2,4-heptadienoate. 2,3-Dihydroxytoluene + Oxygen <=> 2-Hydroxy-6-keto-2,4-heptadienoate (R04089, EC 1.13.11.2). Catalysed by catechol 2,3-dioxygenase: SAI8T7_1018750.
  Formate <=> CO2. Formate + NAD+ <=> H+ + CO2 + NADH (R00519, EC 1.17.1.9). Catalysed by formate dehydrogenase: SAI8T7_1001270; formate dehydrogenase major subunit: fdhF (SAI8T7_1017020).
  L-Citrulline <=> L-Arginine. L-Arginine + H2O <=> L-Citrulline + Ammonia (R00552, EC 3.5.3.6). Catalysed by arginine deiminase: arcA (SAI8T7_1019700).
  N(omega)-Hydroxyarginine <=> Nitric oxide. 2 N(omega)-Hydroxyarginine + Reduced flavodoxin + 2 Oxygen <=> 2 L-Citrulline + 2 Nitric oxide + Oxidized flavodoxin + 2 H2O (R11713, EC 1.14.14.47). Catalysed by nitric-oxide synthase, bacterial: nos (SAI8T7_1014510).
  D-Arginine <=> 5-Guanidino-2-oxopentanoate. D-Arginine + 2-Oxo acid <=> 5-Guanidino-2-oxopentanoate + D-Amino acid (R02924, EC 2.6.1.21). Catalysed by D-alanine transaminase: dat.
  L-Arginine <=> N(omega)-Hydroxyarginine. 2 L-Arginine + 2 Reduced flavodoxin + 2 Oxygen <=> 2 N(omega)-Hydroxyarginine + 2 Oxidized flavodoxin + 2 H2O (R11712, EC 1.14.14.47). Catalysed by nitric-oxide synthase, bacterial: nos.
  L-Citrulline <=> L-Arginine. 2 L-Arginine + 3 Reduced flavodoxin + 4 Oxygen <=> 2 L-Citrulline + 2 Nitric oxide + 3 Oxidized flavodoxin + 4 H2O (R11711, EC 1.14.14.47). Catalysed by nitric-oxide synthase, bacterial: nos.
  Indole <=> L-Tryptophan. L-Serine + Indole <=> L-Tryptophan + H2O (R00674, EC 4.2.1.20). Catalysed by tryptophan synthase alpha chain: trpA; tryptophan synthase beta chain: trpB.
  Pyridoxamine phosphate <=> Pyridoxamine. ATP + Pyridoxamine <=> ADP + Pyridoxamine phosphate (R02493, EC 2.7.1.35). Catalysed by pyridoxine kinase: SAI8T7_1004470.
  D-Gluconic acid <=> 6-Phospho-D-gluconate. ATP + D-Gluconic acid <=> ADP + 6-Phospho-D-gluconate (R01737, EC 2.7.1.12). Catalysed by gluconokinase: gntK (SAI8T7_1018610).
  O-Phospho-L-serine <=> L-Cysteine. O-Phospho-L-serine + Hydrogen sulfide <=> L-Cysteine + Orthophosphate (R07274, EC 2.5.1.47). Catalysed by cysteine synthase: cysK.
  Thiamine <=> 5-(2-Hydroxyethyl)-4-methylthiazole + 4-Amino-5-hydroxymethyl-2-methylpyrimidine. Thiamine + H2O <=> 4-Amino-5-hydroxymethyl-2-methylpyrimidine + 5-(2-Hydroxyethyl)-4-methylthiazole + H+ (R02133, EC 3.5.99.2). Catalysed by thiaminase (transcriptional activator TenA): SAI8T7_1015420.
  4-Amino-5-aminomethyl-2-methylpyrimidine <=> 4-Amino-5-hydroxymethyl-2-methylpyrimidine. 4-Amino-5-aminomethyl-2-methylpyrimidine + H2O <=> 4-Amino-5-hydroxymethyl-2-methylpyrimidine + Ammonia (R09993, EC 3.5.99.2). Catalysed by thiaminase (transcriptional activator TenA): SAI8T7_1015420.
  Thymine <=> Thymidine. Thymidine + Orthophosphate <=> Thymine + 2-Deoxy-D-ribose 1-phosphate (R01570, EC 2.4.2.2). Catalysed by pyrimidine-nucleoside phosphorylase: pdp.
  Thymidine <=> dTMP. ATP + Thymidine <=> ADP + dTMP (R01567, EC 2.7.1.21). Catalysed by thymidine kinase: tdk (SAI8T7_1015600).
  7,8-Diaminononanoate <=> 8-Amino-7-(carboxyamino)nonanoate. 7,8-Diaminononanoate + CO2 <=> 8-Amino-7-(carboxyamino)nonanoate (R12933, EC 6.3.3.3). Catalysed by dethiobiotin synthetase: bioD.
  3-Hydroxypimeloyl-CoA <=> 3-Oxopimeloyl-CoA. 3-Hydroxypimeloyl-CoA + NAD+ <=> 3-Oxopimeloyl-CoA + NADH + H+ (R05305, EC 1.1.1.35). Catalysed by 3-hydroxyacyl-CoA dehydrogenase: SAI8T7_1001770.
  3-Oxopimeloyl-CoA <=> Glutaryl-CoA. 3-Oxopimeloyl-CoA + CoA <=> Glutaryl-CoA + Acetyl-CoA (R05586, EC 2.3.1.16). Catalysed by acetyl-CoA acyltransferase: SAI8T7_1001760.
  Biotin <=> Biotinyl-5'-AMP. ATP + Biotin <=> Diphosphate + Biotinyl-5'-AMP (R01074, EC 6.3.4.15). Catalysed by BirA family transcriptional regulator, biotin operon repressor / biotin---[acetyl-CoA-carboxylase] ligase: SAI8T7_1010520.
  Biotinyl-5'-AMP <=> Holo-[carboxylase]. Biotinyl-5'-AMP + Apo-[carboxylase] <=> AMP + Holo-[carboxylase] (R05145, EC 6.3.4.15). Catalysed by BirA family transcriptional regulator, biotin operon repressor / biotin---[acetyl-CoA-carboxylase] ligase: SAI8T7_1010520.
  Urea <=> HCO3-. Urea + 2 H2O <=> HCO3- + 2 Ammonia (R13420, EC 3.5.1.5). Catalysed by urease subunit alpha: ureC (SAI8T7_1016880).
  Maltose <=> D-Glucose. Maltose + H2O <=> 2 D-Glucose (R00028, EC 3.2.1.20). Catalysed by alpha-glucosidase: SAI8T7_1010960.
  Tetrahydrobiopterin <=> 7,8-Dihydrobiopterin. Tetrahydrobiopterin + NADP+ <=> 7,8-Dihydrobiopterin + NADPH + H+ (R11765, EC 1.5.1.3). Catalysed by dihydrofolate reductase: folA.
  N-Acetylneuraminate <=> N-Acetyl-D-mannosamine. N-Acetylneuraminate <=> N-Acetyl-D-mannosamine + Pyruvate (R01811, EC 4.1.3.3). Catalysed by N-acetylneuraminate lyase: nanA (SAI8T7_1002410).
  Reduced FMN <=> FMN. Reduced FMN + NADP+ <=> FMN + NADPH + H+ (R05706, EC 1.5.1.38). Catalysed by FMN reductase: SAI8T7_1002600; FMN reductase (NADPH): SAI8T7_1002890.
  L-Ribulose 5-phosphate <=> L-Ribulose. ATP + L-Ribulose <=> ADP + L-Ribulose 5-phosphate (R02439, EC 2.7.1.16). Catalysed by L-ribulokinase: araB.
  Molybdoenzyme molybdenum cofactor <=> Guanylyl molybdenum cofactor. Molybdoenzyme molybdenum cofactor + GTP <=> Guanylyl molybdenum cofactor + Diphosphate (R11581, EC 2.7.7.77). Catalysed by molybdenum cofactor guanylyltransferase: mobA (SAI8T7_1016720).
  5-Oxoproline <=> L-Glutamate. ATP + 5-Oxoproline + 2 H2O <=> ADP + Orthophosphate + L-Glutamate (R00251, EC 3.5.2.9). Catalysed by 5-oxoprolinase (ATP-hydrolysing) subunit A: SAI8T7_1011670.
  Propanoate <=> Propanoyl-CoA. ATP + Propanoate + CoA <=> AMP + Diphosphate + Propanoyl-CoA (R00925, EC 6.2.1.1). Catalysed by acetyl-CoA synthetase: acsA, SAI8T7_1019460.
  Propanoate <=> Propanoyl-CoA. Acetyl-CoA + Propanoate <=> Acetate + Propanoyl-CoA (R00928, EC 2.8.3.1). Catalysed by propionate CoA-transferase: SAI8T7_1001800.
  Propanoate <=> Propanoyl phosphate. ATP + Propanoate <=> ADP + Propanoyl phosphate (R01353, EC 2.7.2.1). Catalysed by acetate kinase: ackA.
  D-Tagatose 6-phosphate <=> D-Tagatose 1,6-bisphosphate. D-Tagatose 6-phosphate + ATP <=> D-Tagatose 1,6-bisphosphate + ADP (R03236, EC 2.7.1.11, 2.7.1.144). Catalysed by 6-phosphofructokinase 1: pfkA; tagatose 6-phosphate kinase: lacC (SAI8T7_1016310).
  D-Tagatose 1,6-bisphosphate <=> D-Glyceraldehyde 3-phosphate. D-Tagatose 1,6-bisphosphate <=> Glycerone phosphate + D-Glyceraldehyde 3-phosphate (R01069, EC 4.1.2.40). Catalysed by tagatose 1,6-diphosphate aldolase: lacD (SAI8T7_1016300).
  D-Tagatose 6-phosphate <=> D-Tagatose 1,6-bisphosphate. CTP + D-Tagatose 6-phosphate <=> CDP + D-Tagatose 1,6-bisphosphate (R03237, EC 2.7.1.11). Catalysed by 6-phosphofructokinase 1: pfkA.
  D-Tagatose 6-phosphate <=> D-Tagatose 1,6-bisphosphate. UTP + D-Tagatose 6-phosphate <=> UDP + D-Tagatose 1,6-bisphosphate (R03238, EC 2.7.1.11). Catalysed by 6-phosphofructokinase 1: pfkA.
  D-Tagatose 6-phosphate <=> D-Tagatose 1,6-bisphosphate. ITP + D-Tagatose 6-phosphate <=> IDP + D-Tagatose 1,6-bisphosphate (R03239, EC 2.7.1.11). Catalysed by 6-phosphofructokinase 1: pfkA.
  myo-Inositol 4-phosphate <=> myo-Inositol. myo-Inositol 4-phosphate + H2O <=> myo-Inositol + Orthophosphate (R01186, EC 3.1.3.25). Catalysed by myo-inositol-1(or 4)-monophosphatase: SAI8T7_1007890, SAI8T7_1017040.
  Glycerone <=> Glycerone phosphate. Phosphoenolpyruvate + Glycerone <=> Pyruvate + Glycerone phosphate (R01012, EC 2.7.1.121). Catalysed by phosphoenolpyruvate---glycerone phosphotransferase subunit DhaK: SAI8T7_1005030; phosphoenolpyruvate---glycerone phosphotransferase subunit DhaL: SAI8T7_1005040.
  4-Aminobutyraldehyde <=> 4-Aminobutanoate. 4-Aminobutyraldehyde + NADP+ + H2O <=> 4-Aminobutanoate + NADPH + H+ (R01986, EC 1.2.1.3). Catalysed by aldehyde dehydrogenase (NAD+): SAI8T7_1001200, SAI8T7_1015620.
